Xenobiotic tolerance in an organism or community that the file does not name
Subsystem of ZS_bin_16_pep (JianfengLiu1/Biohydrogen_GEMs_iMeta), a genome-scale metabolic model of an organism or community that the file does not name. It holds 8 reactions and 2 genes.
The model file names no subsystems; reactions are grouped by the subsystem or pathway that their identifiers have in BiGG, VMH, KEGG or MetaCyc, so a group may be only a fragment of its pathway.

reaction | equation | compartment | EC | gene rule | PMID
TNTR1: TNT nitroreductase 4 Hydroxylamino 2 6 dinitrotoluene | H+ + 2 NADPH + 2 4 6 Trinitrotoluene → 4 Hydroxylamino 2 6 dinitrotoluene + H2O + 2 NADP+ | cytosol | - | ZS_bin_16_GM000262 or ZS_bin_16_GM000501 | -
TNTHAC1: 2 4 6 dinitrotoluene meisenheimer dihydrideTNT derived hydroxylamines condensation | 4 Hydroxylamino 2 6 dinitrotoluene + 2 4 6 trinitrotoluene Meisenheimer dihydride complex → N N bis 3 5 dinitrotolyl amine + H2O + Nitrite | cytosol | - | none (spontaneous) | -
DNTAep: N N bis 3 5 dinitrotolyl  amine extrusion pump | N N bis 3 5 dinitrotolyl amine [cytosol] + H+ [periplasm] → N N bis 3 5 dinitrotolyl amine [extracellular space] + H+ [cytosol] | several | - | - | -
TNTR2: TNT nitroreductase 2 Hydroxylamino 4 6 dinitrotoluene | H+ + 2 NADPH + 2 4 6 Trinitrotoluene → 2 Hydroxylamino 4 6 dinitrotoluene + H2O + 2 NADP+ | cytosol | - | ZS_bin_16_GM000501 | -
TNTHAC2: 2 4 6 dinitrotoluene meisenheimer dihydrideTNT derived hydroxylamines condensation | 2 Hydroxylamino 4 6 dinitrotoluene + 2 4 6 trinitrotoluene Meisenheimer dihydride complex → N 2 methyl 3 5 dinitrophenyl 4 methyl 3 5 dinitroaniline + H2O + Nitrite | cytosol | - | none (spontaneous) | -
MDNTHAep: N  2 methyl 3 5 dinitrophenyl  4 methyl 3 5 dinitroaniline extrusion pump | N 2 methyl 3 5 dinitrophenyl 4 methyl 3 5 dinitroaniline [cytosol] + H+ [periplasm] → N 2 methyl 3 5 dinitrophenyl 4 methyl 3 5 dinitroaniline [extracellular space] + H+ [cytosol] | several | - | - | -
TNTR3: TNT nitroreductase Meisenheimer monohydride complex forming | H+ + NADPH + 2 2 4 6 Trinitrotoluene → NADP+ + 2 2 4 6 Trinitrotoluene Meisenheimer monohydride complex | cytosol | - | - | -
TNTR4: TNT nitroreductase Meisenheimer dihydride complex forming | H+ + NADPH + 2 2 4 6 Trinitrotoluene Meisenheimer monohydride complex → NADP+ + 2 2 4 6 trinitrotoluene Meisenheimer dihydride complex | cytosol | - | - | -